Organism: Mus musculus
Category: Metabolite Pathway / Metabolic

Summary
A triglyceride (TG, triacylglycerol, TAG, or triacylglyceride) is an ester derived from glycerol and three fatty acids. Triglycerides are the main constituents of body fat in humans and other animals, as well as vegetable fat. They are also present in the blood to enable the bidirectional transference of adipose fat and blood glucose from the liver, and are a major component of human skin oils (Wikipedia). De novo biosynthesis of triglycerides is also known as the phosphatidic acid pathway, and it is mainly associated with the liver and adipose tissue. All membrane-localized enzymes are coloured dark green in the image. First, dihydroxyacetone phosphate (or glycerone phosphate) from glycolysis is used by the cytosolic enzyme glycerol-3-phosphate dehydrogenase [NAD(+)] to synthesize sn-glycerol 3-phosphate. Second, the mitochondrial outer membrane enzyme glycerol-3-phosphate acyltransferase esterifies an acyl-group to the sn-1 position of sn-glycerol 3-phosphate to form 1-acyl-sn-glycerol 3-phosphate (lysophosphatidic acid or LPA). The next three steps are localized to the endoplasmic reticulum membrane. The enzyme 1-acyl-sn-glycerol-3-phosphate acyltransferase converts LPA into phosphatidic acid (1,2-diacyl-sn-glycerol 3-phosphate) by esterifying an acyl-group to the sn-2 position of the glycerol backbone. Next, magnesium-dependent phosphatidate phosphatase catalyzes the conversion of phosphatidic acid into diacylglycerol. Last, the enzyme diacylglycerol O-acyltransferase synthesizes triacylglycerol from diacylglycerol and a fatty acyl-CoA.

Reactions
1. NADH + Dihydroxyacetone phosphate + Hydrogen Ion => NAD + Glycerol 3-phosphate; catalysed by Glycerol-3-phosphate dehydrogenase [NAD(+)], cytoplasmic (Gpd1)
2. Eicosadienoyl-CoA + Glycerol 3-phosphate => Coenzyme A + LPA(20:2(11Z,14Z)/0:0); catalysed by Glycerol-3-phosphate acyltransferase 1, mitochondrial (Gpam)
3. Transport: LPA(20:2(11Z,14Z)/0:0) [Mitochondrial Outer Membrane] => LPA(20:2(11Z,14Z)/0:0) [Endoplasmic Reticulum Membrane]
4. Adrenoyl-CoA + LPA(20:2(11Z,14Z)/0:0) => Coenzyme A + PA(20:2(11Z,14Z)/22:4(7Z,10Z,13Z,16Z)); catalysed by 1-acyl-sn-glycerol-3-phosphate acyltransferase beta (Agpat2)
5. Water + PA(20:2(11Z,14Z)/22:4(7Z,10Z,13Z,16Z)) => DG(20:2(11Z,14Z)/22:4(7Z,10Z,13Z,16Z)/0:0) + Phosphate; catalysed by Phosphatidate phosphatase LPIN1 (Lpin1)
6. Nervonoyl-CoA + DG(20:2(11Z,14Z)/22:4(7Z,10Z,13Z,16Z)/0:0) => Coenzyme A + TG(20:2(11Z,14Z)/22:4(7Z,10Z,13Z,16Z)/24:1(15Z)); catalysed by Diacylglycerol O-acyltransferase 1 (Dgat1)

Linked pathways
Glycolysis via Dihydroxyacetone phosphate

Proteins
Diacylglycerol O-acyltransferase 1 (Dgat1, Q9Z2A7); Glycerol-3-phosphate acyltransferase 1, mitochondrial (Gpam, Q61586); Phosphatidate phosphatase LPIN1 (Lpin1, Q91ZP3); 1-acyl-sn-glycerol-3-phosphate acyltransferase beta (Agpat2, Q8K3K7); Glycerol-3-phosphate dehydrogenase [NAD(+)], cytoplasmic (Gpd1, P13707)

Metabolites
Adrenoyl-CoA; Coenzyme A; DG(20:2(11Z,14Z)/22:4(7Z,10Z,13Z,16Z)/0:0); Dihydroxyacetone phosphate; Eicosadienoyl-CoA; Glycerol 3-phosphate; Hydrogen Ion; LPA(20:2(11Z,14Z)/0:0); NAD; NADH; Nervonoyl-CoA; PA(20:2(11Z,14Z)/22:4(7Z,10Z,13Z,16Z)); Phosphate; TG(20:2(11Z,14Z)/22:4(7Z,10Z,13Z,16Z)/24:1(15Z)); Water

References
PMID 8944226, PMID 3027100, PMID 3755721, PMID 3015943, PMID 11792863, PMID 11138012, PMID 16141072

Pathway: De Novo Triacylglycerol Biosynthesis TG(20:2(11Z,14Z)/22:4(7Z,10Z,13Z,16Z)/24:1(15Z)) (SMP0067828, PW068838)